Carbon metabolism - Glaesserella parasuis ZJ0906
KEGG pathway hpaz01200
Organism: Glaesserella parasuis ZJ0906 (Prokaryotes > Bacteria > other Gammaproteobacteria > Glaesserella)
The steps and any description are KEGG's general ones. This genome's genes are matched to them by orthology.
Class: Pathway map

Pentose phosphate pathway (Pentose phosphate cycle) (module M00004, complete in this genome)
1. beta-D-Glucose 6-phosphate => D-Glucono-1,5-lactone 6-phosphate. beta-D-Glucose 6-phosphate + NADP+ <=> D-Glucono-1,5-lactone 6-phosphate + NADPH + H+ (R02736, EC 1.1.1.363, 1.1.1.49). Catalysed by glucose-6-phosphate 1-dehydrogenase: K756_02465. Alternatively: beta-D-Glucose 6-phosphate + NAD+ <=> D-Glucono-1,5-lactone 6-phosphate + NADH + H+ (R10907, EC 1.1.1.363). Catalysed by glucose-6-phosphate 1-dehydrogenase: K756_02465.
2. D-Glucono-1,5-lactone 6-phosphate => 6-Phospho-D-gluconate. D-Glucono-1,5-lactone 6-phosphate + H2O <=> 6-Phospho-D-gluconate (R02035, EC 3.1.1.31). Catalysed by 6-phosphogluconolactonase: K756_02470.
3. 6-Phospho-D-gluconate => D-Ribulose 5-phosphate. 6-Phospho-D-gluconate + NADP+ <=> D-Ribulose 5-phosphate + CO2 + NADPH + H+ (R01528, EC 1.1.1.44). Catalysed by 6-phosphogluconate dehydrogenase: K756_02495. Alternatively: 6-Phospho-D-gluconate + NAD+ <=> D-Ribulose 5-phosphate + CO2 + NADH + H+ (R10221, EC 1.1.1.343). Catalysed by 6-phosphogluconate dehydrogenase: K756_02495.
4. D-Ribulose 5-phosphate <=> D-Xylulose 5-phosphate (R01529, EC 5.1.3.1). Catalysed by ribulose-phosphate 3-epimerase: K756_11960.
5. From the product of step 3: D-Ribulose 5-phosphate <=> D-Ribose 5-phosphate. D-Ribose 5-phosphate <=> D-Ribulose 5-phosphate (R01056, EC 5.3.1.6). Catalysed by ribose 5-phosphate isomerase A: K756_01560.
6. D-Ribose 5-phosphate + D-Xylulose 5-phosphate <=> Sedoheptulose 7-phosphate + D-Glyceraldehyde 3-phosphate. Sedoheptulose 7-phosphate + D-Glyceraldehyde 3-phosphate <=> D-Ribose 5-phosphate + D-Xylulose 5-phosphate (R01641, EC 2.2.1.1). Catalysed by transketolase: K756_02215.
7. Sedoheptulose 7-phosphate + D-Glyceraldehyde 3-phosphate <=> D-Erythrose 4-phosphate + D-Fructose 6-phosphate (R08575, EC 2.2.1.2). Catalysed by transaldolase: K756_01605.
8. D-Erythrose 4-phosphate + D-Xylulose 5-phosphate <=> D-Fructose 6-phosphate + D-Glyceraldehyde 3-phosphate. D-Fructose 6-phosphate + D-Glyceraldehyde 3-phosphate <=> D-Erythrose 4-phosphate + D-Xylulose 5-phosphate (R01067, EC 2.2.1.1). Catalysed by transketolase: K756_02215.
9. D-Fructose 6-phosphate <=> alpha-D-Glucose 6-phosphate. alpha-D-Glucose 6-phosphate <=> D-Fructose 6-phosphate (R13199, EC 5.3.1.9). Catalysed by glucose-6-phosphate isomerase: pgi (K756_00760).
10. alpha-D-Glucose 6-phosphate <=> beta-D-Glucose 6-phosphate (R02739, EC 5.3.1.9). Catalysed by glucose-6-phosphate isomerase: pgi.

Citrate cycle (TCA cycle, Krebs cycle) (module M00009, complete in this genome)
1. Acetyl-CoA + Oxaloacetate <=> Citrate. Citrate + CoA <=> Acetyl-CoA + H2O + Oxaloacetate (R00351, EC 2.3.3.1). Catalysed by citrate synthase: K756_07290.
2. Citrate => Isocitrate. Citrate <=> cis-Aconitate + H2O (R01325, EC 4.2.1.3). Catalysed by aconitate hydratase 2 / 2-methylisocitrate dehydratase: K756_07295. Then: Isocitrate <=> cis-Aconitate + H2O (R01900, EC 4.2.1.3). Catalysed by aconitate hydratase 2 / 2-methylisocitrate dehydratase: K756_07295. Alternatively: Citrate <=> Isocitrate (R01324, EC 4.2.1.3). Catalysed by aconitate hydratase 2 / 2-methylisocitrate dehydratase: K756_07295.
3. Isocitrate => 2-Oxoglutarate. Isocitrate + NADP+ <=> Oxalosuccinate + NADPH + H+ (R01899, EC 1.1.1.42). Catalysed by isocitrate dehydrogenase: K756_07300. Then: Oxalosuccinate <=> 2-Oxoglutarate + CO2 (R00268, EC 1.1.1.42). Catalysed by isocitrate dehydrogenase: K756_07300. Alternatively: Isocitrate + NADP+ <=> 2-Oxoglutarate + CO2 + NADPH + H+ (R00267, EC 1.1.1.42). Catalysed by isocitrate dehydrogenase: K756_07300.
4. 2-Oxoglutarate + Enzyme N6-(lipoyl)lysine => [Dihydrolipoyllysine-residue succinyltransferase] S-succinyldihydrolipoyllysine. 2-Oxoglutarate + Thiamin diphosphate <=> 3-Carboxy-1-hydroxypropyl-ThPP + CO2 (R00621, EC 1.2.4.2). Catalysed by 2-oxoglutarate dehydrogenase E1 component: sucA (K756_05840). Then: 3-Carboxy-1-hydroxypropyl-ThPP + Enzyme N6-(lipoyl)lysine <=> [Dihydrolipoyllysine-residue succinyltransferase] S-succinyldihydrolipoyllysine + Thiamin diphosphate (R03316, EC 1.2.4.2). Catalysed by 2-oxoglutarate dehydrogenase E1 component: sucA. Alternatively: 2-Oxoglutarate + Enzyme N6-(lipoyl)lysine <=> [Dihydrolipoyllysine-residue succinyltransferase] S-succinyldihydrolipoyllysine + CO2 (R01700, EC 1.2.4.2). Catalysed by 2-oxoglutarate dehydrogenase E1 component: sucA.
5. [Dihydrolipoyllysine-residue succinyltransferase] S-succinyldihydrolipoyllysine => Succinyl-CoA + Enzyme N6-(dihydrolipoyl)lysine. Succinyl-CoA + Enzyme N6-(dihydrolipoyl)lysine <=> CoA + [Dihydrolipoyllysine-residue succinyltransferase] S-succinyldihydrolipoyllysine (R02570, EC 2.3.1.61). Catalysed by 2-oxoglutarate dehydrogenase E2 component (dihydrolipoamide succinyltransferase): K756_05845.
6. Enzyme N6-(dihydrolipoyl)lysine => Enzyme N6-(lipoyl)lysine. Enzyme N6-(dihydrolipoyl)lysine + NAD+ <=> Enzyme N6-(lipoyl)lysine + NADH + H+ (R07618, EC 1.8.1.4). Catalysed by dihydrolipoyl dehydrogenase: K756_03440.
7. Succinyl-CoA <=> Succinate. ATP + Succinate + CoA <=> ADP + Orthophosphate + Succinyl-CoA (R00405, EC 6.2.1.5). Catalysed by succinyl-CoA synthetase alpha subunit: K756_05855; succinyl-CoA synthetase beta subunit: sucC (K756_05850).
8. Succinate <=> Fumarate. Quinone + Succinate <=> Hydroquinone + Fumarate (R02164, EC 1.3.5.1). Catalysed by succinate dehydrogenase flavoprotein subunit: K756_07135; succinate dehydrogenase iron-sulfur subunit: K756_07130; succinate dehydrogenase subunit C: K756_07125; succinate dehydrogenase subunit D: K756_07120.
9. Fumarate <=> (S)-Malate. (S)-Malate <=> Fumarate + H2O (R01082, EC 4.2.1.2). Catalysed by fumarate hydratase, class II: fumC (K756_10950).
10. (S)-Malate <=> Oxaloacetate. (S)-Malate + NAD+ <=> Oxaloacetate + NADH + H+ (R00342, EC 1.1.1.37). Catalysed by malate dehydrogenase: K756_02245.

Glycolysis, core module involving three-carbon compounds (module M00002, complete in this genome)
1. Glycerone phosphate <=> D-Glyceraldehyde 3-phosphate. D-Glyceraldehyde 3-phosphate <=> Glycerone phosphate (R01015, EC 5.3.1.1). Catalysed by triosephosphate isomerase (TIM): tpiA (K756_11690).
2. D-Glyceraldehyde 3-phosphate <=> 3-Phospho-D-glyceroyl phosphate. D-Glyceraldehyde 3-phosphate + Orthophosphate + NAD+ <=> 3-Phospho-D-glyceroyl phosphate + NADH + H+ (R01061, EC 1.2.1.12). Catalysed by glyceraldehyde 3-phosphate dehydrogenase (phosphorylating): gapA (K756_07165).
3. 3-Phospho-D-glyceroyl phosphate <=> 3-Phospho-D-glycerate. ATP + 3-Phospho-D-glycerate <=> ADP + 3-Phospho-D-glyceroyl phosphate (R01512, EC 2.7.2.3). Catalysed by phosphoglycerate kinase: pgk (K756_08035).
4. 3-Phospho-D-glycerate <=> 2-Phospho-D-glycerate. 2-Phospho-D-glycerate <=> 3-Phospho-D-glycerate (R01518, EC 5.4.2.11). Catalysed by 2,3-bisphosphoglycerate-dependent phosphoglycerate mutase: gpmA (K756_02195).
5. 2-Phospho-D-glycerate <=> Phosphoenolpyruvate. 2-Phospho-D-glycerate <=> Phosphoenolpyruvate + H2O (R00658, EC 4.2.1.11). Catalysed by enolase 1/2/3: eno (K756_07520).
6. Phosphoenolpyruvate => Pyruvate. ATP + Pyruvate <=> ADP + Phosphoenolpyruvate (R00200, EC 2.7.1.40). Catalysed by pyruvate kinase: K756_07800.

Serine biosynthesis, glycerate-3P => serine (module M00020, complete in this genome)
1. 3-Phospho-D-glycerate => 3-Phosphonooxypyruvate. 3-Phospho-D-glycerate + NAD+ <=> 3-Phosphonooxypyruvate + NADH + H+ (R01513, EC 1.1.1.95). Catalysed by D-3-phosphoglycerate dehydrogenase / 2-oxoglutarate reductase: K756_01565.
2. 3-Phosphonooxypyruvate => O-Phospho-L-serine. O-Phospho-L-serine + 2-Oxoglutarate <=> 3-Phosphonooxypyruvate + L-Glutamate (R04173, EC 2.6.1.52). Catalysed by phosphoserine aminotransferase: K756_04800.
3. O-Phospho-L-serine => L-Serine. O-Phospho-L-serine + H2O <=> L-Serine + Orthophosphate (R00582, EC 3.1.3.3). Catalysed by phosphoserine phosphatase: K756_01305.

Cysteine biosynthesis, serine => cysteine (module M00021, complete in this genome)
1. L-Serine => O-Acetyl-L-serine. L-Serine + Acetyl-CoA <=> O-Acetyl-L-serine + CoA (R00586, EC 2.3.1.30). Catalysed by serine O-acetyltransferase: cysE (K756_10715).
2. O-Acetyl-L-serine + Hydrogen sulfide => L-Cysteine. O-Acetyl-L-serine + Hydrogen sulfide <=> L-Cysteine + Acetate (R00897, EC 2.5.1.47). Catalysed by cysteine synthase: K756_08380.

Phosphate acetyltransferase-acetate kinase pathway, acetyl-CoA => acetate (module M00579, complete in this genome)
1. Acetyl-CoA <=> Acetyl phosphate. Acetyl-CoA + Orthophosphate <=> CoA + Acetyl phosphate (R00230, EC 2.3.1.8). Catalysed by phosphate acetyltransferase: K756_04460.
2. Acetyl phosphate <=> Acetate. ATP + Acetate <=> ADP + Acetyl phosphate (R00315, EC 2.7.2.1). Catalysed by acetate kinase: K756_04465.

Reductive pentose phosphate cycle (Calvin cycle) (module M00165, partly present)
1. CO2 + D-Ribulose 1,5-bisphosphate => 3-Phospho-D-glycerate. Reaction R00024. No gene is listed for this step.
2. 3-Phospho-D-glycerate <=> 3-Phospho-D-glyceroyl phosphate. Reaction R01512 (pgk), as in step 3 of module M00002.
3. 3-Phospho-D-glyceroyl phosphate <=> D-Glyceraldehyde 3-phosphate. Reaction R01061 (gapA), as in step 2 of module M00002.
4. D-Glyceraldehyde 3-phosphate <=> Glycerone phosphate. Reaction R01015 (tpiA), as in step 1 of module M00002.
5. D-Glyceraldehyde 3-phosphate + Glycerone phosphate <=> D-Fructose 1,6-bisphosphate. D-Fructose 1,6-bisphosphate <=> Glycerone phosphate + D-Glyceraldehyde 3-phosphate (R01068, EC 4.1.2.13). Catalysed by fructose-bisphosphate aldolase, class II: K756_08030.
6. D-Fructose 1,6-bisphosphate => D-Fructose 6-phosphate. D-Fructose 1,6-bisphosphate + H2O <=> D-Fructose 6-phosphate + Orthophosphate (R00762, EC 3.1.3.11). Catalysed by fructose-1,6-bisphosphatase II: glpX (K756_05200); fructose-1,6-bisphosphatase I: K756_00660.
7. D-Fructose 6-phosphate + D-Glyceraldehyde 3-phosphate <=> D-Erythrose 4-phosphate + D-Xylulose 5-phosphate. Reaction R01067 (K756_02215), as in step 8 of module M00004.
8. D-Erythrose 4-phosphate + Glycerone phosphate => Sedoheptulose 1,7-bisphosphate. Sedoheptulose 1,7-bisphosphate <=> Glycerone phosphate + D-Erythrose 4-phosphate (R01829, EC 4.1.2.13). Catalysed by fructose-bisphosphate aldolase, class II: K756_08030.
9. From the product of step 7: D-Erythrose 4-phosphate + D-Fructose 6-phosphate <=> Sedoheptulose 7-phosphate + D-Glyceraldehyde 3-phosphate. Reaction R08575 (K756_01605), as in step 7 of module M00004.
10. From the product of step 8: Sedoheptulose 1,7-bisphosphate => Sedoheptulose 7-phosphate. Reaction R01845. No gene is listed for this step.
11. Sedoheptulose 7-phosphate + D-Glyceraldehyde 3-phosphate <=> D-Ribose 5-phosphate + D-Xylulose 5-phosphate. Reaction R01641 (K756_02215), as in step 6 of module M00004.
12. D-Ribose 5-phosphate <=> D-Ribulose 5-phosphate. Reaction R01056 (K756_01560), as in step 5 of module M00004.
13. From the product of step 11: D-Xylulose 5-phosphate <=> D-Ribulose 5-phosphate. Reaction R01529 (K756_11960), as in step 4 of module M00004.
14. D-Ribulose 5-phosphate => D-Ribulose 1,5-bisphosphate. Reaction R01523. No gene is listed for this step.

Formaldehyde assimilation, serine pathway (module M00346, partly present)
1. Glycine => L-Serine. 5,10-Methylenetetrahydrofolate + Glycine + H2O <=> Tetrahydrofolate + L-Serine (R00945, EC 2.1.2.1). Catalysed by glycine hydroxymethyltransferase: glyA (K756_04630).
2. L-Serine => Hydroxypyruvate. Reaction R00588. No gene is listed for this step.
3. Hydroxypyruvate => D-Glycerate. D-Glycerate + NAD+ <=> Hydroxypyruvate + NADH + H+ (R01388, EC 1.1.1.29). Catalysed by glycerate dehydrogenase: K756_02900.
4. D-Glycerate => 2-Phospho-D-glycerate. Reaction R08572. No gene is listed for this step.
5. 2-Phospho-D-glycerate <=> Phosphoenolpyruvate. Reaction R00658 (eno), as in step 5 of module M00002.
6. Phosphoenolpyruvate => Oxaloacetate. Orthophosphate + Oxaloacetate <=> H2O + Phosphoenolpyruvate + CO2 (R00345, EC 4.1.1.31). Catalysed by phosphoenolpyruvate carboxylase: K756_04740.
7. Oxaloacetate <=> (S)-Malate. Reaction R00342 (K756_02245), as in step 10 of module M00009.
8. (S)-Malate => L-Malyl-CoA. Reaction R01256. No gene is listed for this step.
9. L-Malyl-CoA <=> Glyoxylate. Reaction R00473. No gene is listed for this step.
10. Glyoxylate => Glycine. Reaction R00588. No gene is listed for this step.

Further reactions
* Acetyl-CoA => Malonyl-CoA. ATP + Acetyl-CoA + HCO3- <=> ADP + Orthophosphate + Malonyl-CoA (R00742, EC 6.4.1.2). Catalysed by acetyl-CoA carboxylase, biotin carboxylase subunit: K756_00225; acetyl-CoA carboxylase carboxyl transferase subunit alpha: K756_08550; acetyl-CoA carboxylase carboxyl transferase subunit beta: K756_04430; acetyl-CoA carboxylase biotin carboxyl carrier protein: K756_00220.
* 3-Hydroxypropionyl-CoA => Propenoyl-CoA. 3-Hydroxypropionyl-CoA <=> Propenoyl-CoA + H2O (R03045, EC 4.2.1.17). Catalysed by 3-hydroxyacyl-CoA dehydrogenase / enoyl-CoA hydratase / 3-hydroxybutyryl-CoA epimerase: K756_05955.
* Crotonoyl-CoA <=> (S)-3-Hydroxybutanoyl-CoA. (S)-3-Hydroxybutanoyl-CoA <=> Crotonoyl-CoA + H2O (R03026, EC 4.2.1.17). Catalysed by 3-hydroxyacyl-CoA dehydrogenase / enoyl-CoA hydratase / 3-hydroxybutyryl-CoA epimerase: K756_05955.
* (S)-3-Hydroxybutanoyl-CoA <=> Acetoacetyl-CoA. (S)-3-Hydroxybutanoyl-CoA + NAD+ <=> Acetoacetyl-CoA + NADH + H+ (R01975, EC 1.1.1.35). Catalysed by 3-hydroxyacyl-CoA dehydrogenase / enoyl-CoA hydratase / 3-hydroxybutyryl-CoA epimerase: K756_05955.
* D-Fructose 6-phosphate => D-Fructose 1,6-bisphosphate. ATP + D-Fructose 6-phosphate <=> ADP + D-Fructose 1,6-bisphosphate (R00756, EC 2.7.1.11). Catalysed by 6-phosphofructokinase 1: K756_07770.
* Hydrogen peroxide => Oxygen. 2 Hydrogen peroxide <=> Oxygen + 2 H2O (R00009, EC 1.11.1.6). Catalysed by catalase: K756_07500.
* Glycine => Ammonia. Glycine + Tetrahydrofolate + NAD+ <=> 5,10-Methylenetetrahydrofolate + Ammonia + CO2 + NADH + H+ (R01221, EC 1.4.1.27). Catalysed by dihydrolipoyl dehydrogenase: K756_03440.
* 10-Formyltetrahydrofolate => 5,10-Methenyltetrahydrofolate. 5,10-Methenyltetrahydrofolate + H2O <=> 10-Formyltetrahydrofolate + H+ (R01655, EC 3.5.4.9). Catalysed by methylenetetrahydrofolate dehydrogenase (NADP+) / methenyltetrahydrofolate cyclohydrolase: K756_01005.
* 5,10-Methenyltetrahydrofolate => 5,10-Methylenetetrahydrofolate. 5,10-Methylenetetrahydrofolate + NADP+ <=> 5,10-Methenyltetrahydrofolate + NADPH (R01220, EC 1.5.1.5). Catalysed by methylenetetrahydrofolate dehydrogenase (NADP+) / methenyltetrahydrofolate cyclohydrolase: K756_01005.
* 5,10-Methylenetetrahydrofolate => 5-Methyltetrahydrofolate. 5-Methyltetrahydrofolate + NAD+ <=> 5,10-Methylenetetrahydrofolate + NADH + H+ (R07168, EC 1.5.1.54). Catalysed by methylenetetrahydrofolate reductase (NADH): K756_07305.
* 3-Oxopropanoate => Acetyl-CoA. 3-Oxopropanoate + CoA + NAD+ <=> Acetyl-CoA + CO2 + NADH + H+ (R00705, EC 1.2.1.18, 1.2.1.27). Catalysed by malonate-semialdehyde dehydrogenase (acetylating) / methylmalonate-semialdehyde dehydrogenase: K756_10545.
* 3-Oxopropanoate => Acetyl-CoA. 3-Oxopropanoate + CoA + NADP+ <=> Acetyl-CoA + CO2 + NADPH + H+ (R00706, EC 1.2.1.18). Catalysed by malonate-semialdehyde dehydrogenase (acetylating) / methylmalonate-semialdehyde dehydrogenase: K756_10545.
* Oxaloacetate => Phosphoenolpyruvate. ATP + Oxaloacetate <=> ADP + Phosphoenolpyruvate + CO2 (R00341, EC 4.1.1.49). Catalysed by phosphoenolpyruvate carboxykinase (ATP): K756_03105.
* (S)-Malate <=> Pyruvate + CO2. (S)-Malate + NADP+ <=> Pyruvate + CO2 + NADPH + H+ (R00216, EC 1.1.1.40). Catalysed by malate dehydrogenase (oxaloacetate-decarboxylating)(NADP+): K756_07835.
* Dihydrolipoylprotein => Lipoylprotein. Dihydrolipoylprotein + NAD+ <=> Lipoylprotein + NADH + H+ (R03815, EC 1.8.1.4). Catalysed by dihydrolipoyl dehydrogenase: K756_03440.
* D-Ribose 5-phosphate <=> 5-Phospho-alpha-D-ribose 1-diphosphate. ATP + D-Ribose 5-phosphate <=> AMP + 5-Phospho-alpha-D-ribose 1-diphosphate (R01049, EC 2.7.6.1). Catalysed by ribose-phosphate pyrophosphokinase: K756_08805.
* (Z)-But-2-ene-1,2,3-tricarboxylate <=> (2S,3R)-3-Hydroxybutane-1,2,3-tricarboxylate. (2S,3R)-3-Hydroxybutane-1,2,3-tricarboxylate <=> (Z)-But-2-ene-1,2,3-tricarboxylate + H2O (R04425, EC 4.2.1.99). Catalysed by aconitate hydratase 2 / 2-methylisocitrate dehydratase: K756_07295.
* Pyruvate => Acetyl-CoA. Pyruvate + CoA + NAD+ <=> Acetyl-CoA + CO2 + NADH + H+ (R00209, EC 1.2.1.104). Catalysed by pyruvate dehydrogenase E1 component: aceE (K756_03430); dihydrolipoyl dehydrogenase: K756_03440; pyruvate dehydrogenase E2 component (dihydrolipoyllysine-residue acetyltransferase): K756_03435.
* 2-Oxoglutarate => Succinyl-CoA. 2-Oxoglutarate + CoA + NAD+ <=> Succinyl-CoA + CO2 + NADH + H+ (R08549, EC 1.2.1.105). Catalysed by 2-oxoglutarate dehydrogenase E1 component: sucA; dihydrolipoyl dehydrogenase: K756_03440; 2-oxoglutarate dehydrogenase E2 component (dihydrolipoamide succinyltransferase): K756_05845.
* alpha-D-Glucose 6-phosphate <=> beta-D-Fructose 6-phosphate (R02740, EC 5.3.1.9). Catalysed by glucose-6-phosphate isomerase: pgi.
* L-Serine => Ammonia + Pyruvate. L-Serine <=> Pyruvate + Ammonia (R00220, EC 4.3.1.19). Catalysed by threonine dehydratase: K756_01550.
* Formate => CO2. Formate + NAD+ <=> H+ + CO2 + NADH (R00519, EC 1.17.1.9). Catalysed by formate dehydrogenase major subunit: K756_05140, K756_05145; formate dehydrogenase iron-sulfur subunit: K756_05135; formate dehydrogenase subunit gamma: K756_05130.

Modules complete in this genome
* Serine biosynthesis, glycerate-3P => serine (M00020)
* Cysteine biosynthesis, serine => cysteine (M00021)
* Citrate cycle, first carbon oxidation, oxaloacetate => 2-oxoglutarate (M00010)
* Citrate cycle, second carbon oxidation, 2-oxoglutarate => oxaloacetate (M00011)
* Glycolysis, core module involving three-carbon compounds (M00002)
* Pentose phosphate pathway (Pentose phosphate cycle) (M00004)
* PRPP biosynthesis, ribose-5P => PRPP (M00005)
* Pentose phosphate pathway, oxidative phase, glucose-6P => ribulose-5P (M00006)
* Pentose phosphate pathway, non-oxidative phase, fructose-6P => ribose-5P (M00007)
* Citrate cycle (TCA cycle, Krebs cycle) (M00009)
* Phosphate acetyltransferase-acetate kinase pathway, acetyl-CoA => acetate (M00579)
* CAM (Crassulacean acid metabolism), dark (M00168)
* Pyruvate oxidation, pyruvate => acetyl-CoA (M00307)
